# Cardiolipin Biosynthesis CL(8:0/14:0/14:0/i-18:0) (SMP0230154)

Organism: Homo sapiens
Category: Metabolite Pathway / Metabolic

## Description
Cardiolipin (CL) is an important component of the inner mitochondrial membrane where it constitutes about 20% of the total lipid composition. It is essential for the optimal function of numerous enzymes that are involved in mitochondrial energy metabolism (Wikipedia). Cardiolipin biosynthesis occurs mainly in the mitochondria, but there also exists an alternative synthesis route for CDP-diacylglycerol that takes place in the endoplasmic reticulum. This second route may supplement this pathway. All membrane-localized enzymes are coloured dark green in the image. First, dihydroxyacetone phosphate (or glycerone phosphate) from glycolysis is used by the cytosolic enzyme glycerol-3-phosphate dehydrogenase [NAD(+)] to synthesize sn-glycerol 3-phosphate. Second, the mitochondrial outer membrane enzyme glycerol-3-phosphate acyltransferase esterifies an acyl-group to the sn-1 position of sn-glycerol 3-phosphate to form 1-acyl-sn-glycerol 3-phosphate (lysophosphatidic acid or LPA). Third, the enzyme 1-acyl-sn-glycerol-3-phosphate acyltransferase converts LPA into phosphatidic acid (PA or 1,2-diacyl-sn-glycerol 3-phosphate) by esterifying an acyl-group to the sn-2 position of the glycerol backbone. PA is then transferred to the inner mitochondrial membrane to continue cardiolipin synthesis. Fourth, magnesium-dependent phosphatidate cytidylyltransferase catalyzes the conversion of PA into CDP-diacylglycerol. Fifth, CDP-diacylglycerol--glycerol-3-phosphate 3-phosphatidyltransferase synthesizes phosphatidylglycerophosphate (PGP). Sixth, phosphatidylglycerophosphatase and protein-tyrosine phosphatase dephosphorylates PGP to form phosphatidylglycerol (PG). Last, cardiolipin synthase catalyzes the synthesis of cardiolipin by transferring a phosphatidyl group from a second CDP-diacylglycerol to PG. It requires a divalent metal cation cofactor.

## Reactions among these elements
1. Dihydroxyacetone phosphate + NADH => Glycerol 3-phosphate + NAD; catalyst: Glycerol-3-phosphate dehydrogenase [NAD(+)], cytoplasmic (GPD1)
2. Octanoyl-CoA + Glycerol 3-phosphate => Coenzyme A + LysoPA(8:0/0:0); catalyst: Glycerol-3-phosphate acyltransferase (GPAM)
3. LysoPA(8:0/0:0) + Tetradecanoyl-CoA  => Coenzyme A + PA(8:0/14:0); catalyst: 1-Acyl-sn-glycerol-3-phosphate acyltransferase epsilon

## Proteins
Glycerol-3-phosphate dehydrogenase [NAD(+)], cytoplasmic (GPD1, P21695); 1-Acyl-sn-glycerol-3-phosphate acyltransferase epsilon (AGPAT5, Q9NUQ2); Phosphatidate cytidylyltransferase 2 (CDS2, O95674); CDP-diacylglycerol--glycerol-3-phosphate 3-phosphatidyltransferase, mitochondrial (PGS1, Q32NB8); Phosphatidylglycerophosphatase and protein-tyrosine phosphatase 1 (PTPMT1, Q8WUK0); Cardiolipin synthase (CRLS1, Q9UJA2); Glycerol-3-phosphate acyltransferase

## Genes in the diagram
GPAM

## Metabolites
Coenzyme A; Cytidine monophosphate; Cytidine triphosphate; Dihydroxyacetone phosphate; Glycerol 3-phosphate; Hydrogen Ion; LysoPA(8:0/0:0); NAD; NADH; Octanoyl-CoA; PA(8:0/14:0); PG(16:0/16:0); Phosphate; Pyrophosphate; Tetradecanoyl-CoA ; Water

## References
PMID 16678169, PMID 21173190, PMID 22409430, PMID 18238778, PMID 16460752, PMID 24549054, PMID 7772607, PMID 14702039, PMID 17974005